One subsystem of Path2Models BMID000000141848, a genome-scale metabolic model of Jannaschia sp. (strain CCS1): 19 reactions and 32 genes.
The model assigns no subsystems; reactions are grouped by the KEGG pathway of their KEGG reaction, so a group may be only a fragment of its pathway. Arrows are two-way because the pipeline did not curate directions.

- ATP + 5-phosphoribosyl diphosphate <-> diphosphate(3-) + 1-(5-phospho-D-ribosyl)-ATP in the intracellular. 1-(5-phospho-D-ribosyl)-ATP:diphosphate phospho-alpha-D-ribosyl-transferase (EC 2.4.2.17), encoded by Jann_0946 or Jann_0947 or MetaCyc_GI1R_954_MONOMER or MetaCyc_GI1R_955_MONOMER. KEGG R01071.
- H(+) + diphosphate(3-) + 1-(5-phosphoribosyl)-5'-AMP <-> 1-(5-phospho-D-ribosyl)-ATP + H2O in the intracellular. Phosphoribosyl-ATP pyrophosphohydrolase (EC 3.6.1.31), encoded by Jann_2796 or MetaCyc_GI1R_2825_MONOMER. KEGG R04035.
- 3-(imidazol-4-yl)-2-oxopropyl phosphate(2-) + L-glutamate <-> L-histidinol phosphate(1-) + 2-oxoglutarate in the intracellular. 5-Amino-2-oxopentanoate:2-oxoglutarate aminotransferase (EC 2.6.1.9), encoded by Jann_1034 or Jann_3473 or MetaCyc_GI1R_1042_MONOMER or MetaCyc_GI1R_3511_MONOMER. KEGG R03243.
- H(+) + H2O + 4-oxoglutaramate <-> H(+) + NH4(+) + 2-oxoglutarate in the intracellular. R00270, no gene assigned. KEGG R00270.
- H2O + N-formimidoyl-L-glutamate(1-) <-> N-formyl-L-glutamate(2-) + NH4(+) in the intracellular. N-Formimino-L-glutamate iminohydrolase (EC 3.5.3.13), no gene assigned. KEGG R02286.
- formate + L-glutamate <-> N-formyl-L-glutamate(2-) + H2O in the intracellular. N-Formyl-L-glutamate amidohydrolase (EC 3.5.1.68), encoded by MetaCyc_GI1R_451_MONOMER or MetaCyc_GI1R_4047_MONOMER. KEGG R00525.
- NH4(+) + trans-urocanate <-> L-histidine zwitterion in the intracellular. L-histidine ammonia-lyase (urocanate-forming) (EC 4.3.1.3), no gene assigned. KEGG R01168.
- H(+) + L-histidine zwitterion <-> CO(2) + histaminium in the intracellular. L-histidine carboxy-lyase (histamine-forming) (EC 4.1.1.22, 4.1.1.28), encoded by Jann_3501. KEGG R01167.
- H2O + L-histidinal + NAD(+) <-> 2 H(+) + NADH(2-) + L-histidine zwitterion in the intracellular. L-histidinal:NAD+ oxidoreductase (EC 1.1.1.23), encoded by Jann_2883 or MetaCyc_GI1R_1112_MONOMER or MetaCyc_GI1R_1409_MONOMER or MetaCyc_GI1R_2914_MONOMER. KEGG R01163.
- 2 H(+) + NADH(2-) + imidazole-4-acetate <-> imidazole-4-acetaldehyde + H2O + NAD(+) in the intracellular. Imidazole acetaldehyde:NAD+ oxidoreductase (EC 1.2.1.3), encoded by Jann_0776 or Jann_0786 or Jann_3747 or Jann_4025 or Jann_4156. KEGG R04065.
- H(+) + NADH(2-) + L-histidinal <-> L-histidinol(1+) + NAD(+) in the intracellular. L-Histidinol:NAD+ oxidoreductase (EC 1.1.1.23), encoded by Jann_2883 or MetaCyc_GI1R_1112_MONOMER or MetaCyc_GI1R_1409_MONOMER or MetaCyc_GI1R_2914_MONOMER. KEGG R03012.
- L-histidinol(1+) + phosphate <-> L-histidinol phosphate(1-) + H2O in the intracellular. L-Histidinol-phosphate phosphohydrolase (EC 3.1.3.15), encoded by MetaCyc_GI1R_2817_MONOMER. KEGG R03013.
- 3-(imidazol-4-yl)-2-oxopropyl phosphate(2-) + H2O <-> D-erythro-1-(imidazol-4-yl)glycerol 3-phosphate(2-) in the intracellular. D-erythro-1-(Imidazol-4-yl)glycerol 3-phosphate hydro-lyase (EC 4.2.1.19), encoded by Jann_2788 or MetaCyc_GI1R_2817_MONOMER. KEGG R03457.
- H(+) + D-erythro-1-(imidazol-4-yl)glycerol 3-phosphate(2-) + 5-amino-1-(5-phospho-D-ribosyl)imidazole-4-carboxamide(2-) + L-glutamate <-> 5-[(5-phospho-1-deoxy-D-ribulos-1-ylimino)methylamino]-1-(5-phospho-D-ribosyl)imidazole-4-carboxamide + L-glutamine zwitterion in the intracellular. R04558 (EC 2.4.2.-, 4.1.3.-), encoded by Jann_2795 or Jann_2789 or MetaCyc_GI1R_2818_MONOMER or MetaCyc_GI1R_2824_MONOMER. KEGG R04558.
- 1-(5-phospho-D-ribosyl)-5-[(5-phospho-D-ribosylamino)methylideneamino]imidazole-4-carboxamide(4-) <-> 5-[(5-phospho-1-deoxy-D-ribulos-1-ylimino)methylamino]-1-(5-phospho-D-ribosyl)imidazole-4-carboxamide in the intracellular. N-(5'-Phospho-D-ribosylformimino)-5-amino-1- (5''-phospho-D-ribosyl)-4-imidazolecarboxamide ketol-isomerase (EC 5.3.1.16), encoded by Jann_2792 or MetaCyc_GI1R_2821_MONOMER. KEGG R04640.
- 1-(5-phospho-D-ribosyl)-5-[(5-phospho-D-ribosylamino)methylideneamino]imidazole-4-carboxamide(4-) <-> 1-(5-phosphoribosyl)-5'-AMP + H2O in the intracellular. 1-(5-phospho-D-ribosyl)-AMP 1,6-hydrolase (EC 3.5.4.19), encoded by Jann_2501 or MetaCyc_GI1R_2524_MONOMER. KEGG R04037.
- H(+) + H2O + 4-Imidazolone-5-propanoate <-> H(+) + formyl-isoglutamine in the intracellular. R04282, no gene assigned. KEGG R04282.
- H(+) + H2O + 4-Imidazolone-5-propanoate <-> H(+) + N-formimidoyl-L-glutamate(1-) in the intracellular. 4-imidazolone-5-propanoate amidohydrolase (EC 3.5.2.7), no gene assigned. KEGG R02288.
- H(+) + 4-Imidazolone-5-propanoate <-> H(+) + H2O + trans-urocanate in the intracellular. 4,5-Dihydro-4-oxo-5-imidazolepropanoate hydro-lyase (EC 4.2.1.49), no gene assigned. KEGG R02914.

Subsystem: Histidine metabolism